Others in Serratia marcescens Db11
Subsystem of AGORA 1.03 Serratia marcescens Db11, a genome-scale metabolic model of Serratia marcescens Db11. It holds 4 reactions and 3 genes.

1. Choline-TMA lyase (CHOLTMAL)
   Choline => acetaldehyde + trimethylamine  (cytosol)

2. 2,3-dihydroxybenzoate adenylate synthase (DHBS), EC 2.7.7.58
   2,3-Dihydroxybenzoate + ATP + H+ => (2,3-Dihydroxybenzoyl)adenylate + Diphosphate  (cytosol)
   Genes: g.245248.CDS.4202

3. NADPH protein-disulfide oxidoreductase (PRODTHLOX)
   NADP+ + Protein dithiol <=> H+ + NADPH + Protein disulfide  (cytosol)
   Genes: g.245248.CDS.4317

4. Peptide-methionine thioredoxin-disulfide S-oxidoreductase (TRDOXOX)
   H2O + Peptide-L-methionine + Oxidized thioredoxin <=> Peptide-L-methionine (R)-S-oxide + Reduced thioredoxin  (cytosol)
   Genes: g.245248.CDS.1294